One subsystem of SRR9205642.asm1 (Gibbons-Lab/2021_microbiome_course_data), a genome-scale metabolic model of an organism or community that the file does not name: 11 reactions and 3 genes.
The model file names no subsystems; reactions are grouped by the subsystem or pathway that their identifiers have in BiGG, VMH, KEGG or MetaCyc, so a group may be only a fragment of its pathway.

1. TNT nitroreductase 4 Hydroxylamino 2 6 dinitrotoluene
   H+ + 2 Nicotinamide adenine dinucleotide phosphate - reduced + 2 4 6 Trinitrotoluene -> 4 Hydroxylamino 2 6 dinitrotoluene + H2O + 2 Nicotinamide adenine dinucleotide phosphate  (cytosol)
   Genes: k141_40_161

2. 2 4 6 dinitrotoluene meisenheimer dihydrideTNT derived hydroxylamines condensation
   4 Hydroxylamino 2 6 dinitrotoluene + 2 4 6 trinitrotoluene Meisenheimer dihydride complex -> N N bis 3 5 dinitrotolyl amine + H2O + Nitrite  (cytosol)
   Genes: none (spontaneous)

3. N N bis 3 5 dinitrotolyl  amine extrusion pump
   N N bis 3 5 dinitrotolyl amine [cytosol] + H+ [periplasm] -> N N bis 3 5 dinitrotolyl amine [extracellular space] + H+ [cytosol]
   Genes: k141_14_300 and k141_29_32

4. TNT nitroreductase 4 Hydroxylamino 2 6 dinitrotoluene
   H+ + 2 Nicotinamide adenine dinucleotide - reduced + 2 4 6 Trinitrotoluene -> 4 Hydroxylamino 2 6 dinitrotoluene + H2O + 2 Nicotinamide adenine dinucleotide  (cytosol)
   Genes: k141_40_161

5. TNT nitroreductase 2 Hydroxylamino 4 6 dinitrotoluene
   H+ + 2 Nicotinamide adenine dinucleotide phosphate - reduced + 2 4 6 Trinitrotoluene -> 2 Hydroxylamino 4 6 dinitrotoluene + H2O + 2 Nicotinamide adenine dinucleotide phosphate  (cytosol)
   Genes: k141_40_161

6. 2 4 6 dinitrotoluene meisenheimer dihydrideTNT derived hydroxylamines condensation
   2 Hydroxylamino 4 6 dinitrotoluene + 2 4 6 trinitrotoluene Meisenheimer dihydride complex -> N 2 methyl 3 5 dinitrophenyl 4 methyl 3 5 dinitroaniline + H2O + Nitrite  (cytosol)
   Genes: none (spontaneous)

7. N  2 methyl 3 5 dinitrophenyl  4 methyl 3 5 dinitroaniline extrusion pump
   N 2 methyl 3 5 dinitrophenyl 4 methyl 3 5 dinitroaniline [cytosol] + H+ [periplasm] -> N 2 methyl 3 5 dinitrophenyl 4 methyl 3 5 dinitroaniline [extracellular space] + H+ [cytosol]
   Genes: k141_14_300 and k141_29_32

8. TNT nitroreductase 2 Hydroxylamino 4 6 dinitrotoluene
   H+ + 2 Nicotinamide adenine dinucleotide - reduced + 2 4 6 Trinitrotoluene -> 2 Hydroxylamino 4 6 dinitrotoluene + H2O + 2 Nicotinamide adenine dinucleotide  (cytosol)
   Genes: k141_40_161

9. TNT nitroreductase Meisenheimer monohydride complex forming
   H+ + Nicotinamide adenine dinucleotide phosphate - reduced + 2 2 4 6 Trinitrotoluene -> Nicotinamide adenine dinucleotide phosphate + 2 2 4 6 Trinitrotoluene Meisenheimer monohydride complex  (cytosol)

10. TNT nitroreductase Meisenheimer dihydride complex forming
   H+ + Nicotinamide adenine dinucleotide phosphate - reduced + 2 2 4 6 Trinitrotoluene Meisenheimer monohydride complex -> Nicotinamide adenine dinucleotide phosphate + 2 2 4 6 trinitrotoluene Meisenheimer dihydride complex  (cytosol)

11. 2 4 6 trinitrotoluene extrusion pump
   H+ [periplasm] + 2 4 6 Trinitrotoluene [cytosol] -> H+ [cytosol] + 2 4 6 Trinitrotoluene [extracellular space]
   Genes: k141_14_300 and k141_29_32

Genes: k141_14_300, k141_29_32, k141_40_161

Subsystem: Xenobiotic tolerance